One subsystem of modelPP_galactosidase (edkerk/pcSecYeastSpecies), a genome-scale metabolic model of Komagataella phaffii GS115: 27 reactions.
The model file names no subsystems; reactions are grouped by the subsystem or pathway that their identifiers have in BiGG, VMH, KEGG or MetaCyc, so a group may be only a fragment of its pathway.

1. 3-(4-hydroxyphenyl)pyruvate peroxisomal transport via proton symport
   H+ [cytoplasm] + 3-(4-Hydroxyphenyl)pyruvate [cytoplasm] <-> H+ [peroxisome] + 3-(4-Hydroxyphenyl)pyruvate [peroxisome]

2. 4-hydroxy-2-oxoglutarate peroxisomal transport via diffusion
   4-Hydroxy-2-oxoglutarate [cytoplasm] <-> 4-Hydroxy-2-oxoglutarate [peroxisome]

3. acetylcarnitine transport out of peroxisome
   O-Acetylcarnitine [peroxisome] -> O-Acetylcarnitine [cytoplasm]

4. acetate transport, peroxisomal
   Acetate [cytoplasm] <-> Acetate [peroxisome]

5. AKG transporter, peroxisome
   2-Oxoglutarate [cytoplasm] <-> 2-Oxoglutarate [peroxisome]

6. CO2 peroxisomal transport
   CO2 [cytoplasm] <-> CO2 [peroxisome]

7. carnitine transport into peroxsiome
   Carnitine [cytoplasm] -> Carnitine [peroxisome]

8. cystathione peroxisomal transport
   L-Cystathionine [cytoplasm] <-> L-Cystathionine [peroxisome]

9. L-erythro-4-hydroxyglutamate peroxisomal transport via diffusion
   L-erythro-4-Hydroxyglutamate [cytoplasm] <-> L-erythro-4-Hydroxyglutamate [peroxisome]

10. fatty acid peroxisomal transport
   Decanoate [cytoplasm] -> Decanoate [peroxisome]

11. fatty acid peroxisomal transport
   Dodecanoate [cytoplasm] -> Dodecanoate [peroxisome]

12. fatty acid peroxisomal transport
   octanoate [cytoplasm] -> octanoate [peroxisome]

13. glyoxylate transport, peroxisomal
   Glyoxylate [cytoplasm] <-> Glyoxylate [peroxisome]

14. Homocysteine peroxisomal transport via proton symport
   H+ [cytoplasm] + L-Homocysteine [cytoplasm] <-> H+ [peroxisome] + L-Homocysteine [peroxisome]

15. NMN peroxisomal transport via proton symport
   H+ [cytoplasm] + Nicotinamide D-ribonucleotide [cytoplasm] <-> H+ [peroxisome] + Nicotinamide D-ribonucleotide [peroxisome]

16. phosphate peroxisomal transport via proton symport
   H+ [cytoplasm] + Phosphate [cytoplasm] <-> H+ [peroxisome] + Phosphate [peroxisome]

17. oxidized thioredoxin peroxisomal transport via diffusion
   Oxidized thioredoxin [cytoplasm] <-> Oxidized thioredoxin [peroxisome]

18. reduced thioredoxin peroxisomal transport via diffusion
   Reduced thioredoxin [cytoplasm] <-> Reduced thioredoxin [peroxisome]

19. coenzyme A transport, peroxisomal
   CoA [cytoplasm] <-> CoA [peroxisome]

20. Diphosphate transporter, peroxisome
   Diphosphate [peroxisome] <-> Diphosphate [cytoplasm]

21. aspartate-glutamate peroxisomal shuttle
   L-Aspartate [cytoplasm] + L-Glutamate [peroxisome] <-> L-Glutamate [cytoplasm] + L-Aspartate [peroxisome]

22. carnitine-acetylcarnitine carrier, peroxisomal
   Carnitine [cytoplasm] + O-Acetylcarnitine [peroxisome] -> O-Acetylcarnitine [cytoplasm] + Carnitine [peroxisome]

23. ammonia peroxisomal transport
   Ammonium [cytoplasm] <-> Ammonium [peroxisome]

24. H2O transport, peroxisomal
   H2O [cytoplasm] <-> H2O [peroxisome]

25. citrate/malate antiport into peroxisome
   L-Malate [cytoplasm] + Citrate [peroxisome] <-> L-Malate [peroxisome] + Citrate [cytoplasm]

26. citrate/isocitrate antiport into peroxisome
   Isocitrate [peroxisome] + Citrate [cytoplasm] <-> Isocitrate [cytoplasm] + Citrate [peroxisome]

27. malate/oxaloacetate shuttle
   Oxaloacetate [cytoplasm] + L-Malate [peroxisome] <-> L-Malate [cytoplasm] + Oxaloacetate [peroxisome]

Subsystem: Transport, Peroxisomal